Pathway: Nitrogen metabolism - Escherichia coli K-12 MG1655
KEGG pathway eco00910
Organism: Escherichia coli K-12 MG1655 (Prokaryotes > Bacteria > Enterobacteria > Escherichia)
Class: Metabolism > Energy metabolism

The biological process of the nitrogen cycle is a complex interplay among different microorganisms catalyzing different reactions, where nitrogen is found in various oxidation states ranging from +5 in nitrate to -3 in ammonia. The core nitrogen cycle involves four reduction pathways and two oxidation pathways. Nitrogen fixation is the process of reducing atmospheric molecular nitrogen to ammonia, a biologically useful reduced form incorporated into amino acids and other vital compounds. The ability of fixing atmospheric nitrogen by the nitrogenase enzyme complex is present in restricted prokaryotes (diazotrophs). The other reduction pathways are assimilatory nitrate reduction and dissimilatory nitrate reduction both for conversion to ammonia, and denitrification. Denitrification is a respiration in which nitrate or nitrite is reduced as a terminal electron acceptor under low oxygen or anoxic conditions, producing gaseous nitrogen compounds (N2, NO and N2O) to the atmosphere. The two oxidation pathways are nitrification and anaerobic ammonium oxidation (anammox). Nitrification is the oxidation of ammonia (NH3) with oxygen into nitrite followed by the oxidation of nitrite into nitrate. The first step is performed by ammonia-oxidizing microorganisms (e.g., Nitrosomonas and Nitrosococcus) and the second step by nitrite-oxidizing microorganisms (e.g., Nitrobacter). Anammox is a biochemical process of oxidizing ammonium (NH4+) into dinitrogen gas (N2) using nitrite as an electron acceptor. It occurs in the anammoxosome, a membrane bound compartment inside the cytoplasm, of anammox bacteria (e.g., Planctomycetes).

[Dissimilatory nitrate reduction, nitrate => ammonia (module M00530, complete in this genome)]
1. Nitrate => Nitrite. Nitrite + Acceptor + H2O <=> Nitrate + Reduced acceptor (R00798, EC 1.7.99.-). Catalysed by nitrate reductase / nitrite oxidoreductase, alpha subunit: narG (b1224), narZ (b1468); nitrate reductase / nitrite oxidoreductase, beta subunit: narH (b1225), narY (b1467); nitrate reductase gamma subunit: narI (b1227), narV (b1465); nitrate reductase (cytochrome): napA (b2206); nitrate reductase (cytochrome), electron transfer subunit: napB (b2203). Alternatively: Nitrate + Hydroquinone <=> Nitrite + Quinone + H2O (R09497, EC 1.7.5.1). Catalysed by nitrate reductase / nitrite oxidoreductase, alpha subunit: narG, narZ; nitrate reductase / nitrite oxidoreductase, beta subunit: narH, narY; nitrate reductase gamma subunit: narI, narV. Alternatively: 2 Ferrocytochrome + Nitrate <=> 2 Ferricytochrome + Nitrite + H2O (R03071, EC 1.9.6.1). Catalysed by nitrate reductase (cytochrome): napA.
2. Nitrite => Ammonia. Ammonia + 3 NAD+ + 2 H2O <=> Nitrite + 3 NADH + 3 H+ (R00787, EC 1.7.1.15). Catalysed by nitrite reductase (NADH) large subunit: nirB (b3365); nitrite reductase (NADH) small subunit: nirD (b3366). Alternatively: Ammonia + 2 H2O + 6 Ferricytochrome c <=> Nitrite + 6 Ferrocytochrome c + 6 H+ (R05712, EC 1.7.2.2). Catalysed by nitrite reductase (cytochrome c-552): nrfA (b4070).

[Further reactions]
Carbamoyl phosphate => Carbamate. ATP + Carbamate <=> ADP + Carbamoyl phosphate (R01395, EC 2.7.2.2). Catalysed by carbamate kinase: yahI (b0323), ybcF (b0521), yqeA (b2874).
Ammonia => L-Glutamine. ATP + L-Glutamate + Ammonia <=> ADP + Orthophosphate + L-Glutamine (R00253, EC 6.3.1.2). Catalysed by glutamine synthetase: glnA (b3870).
L-Glutamate <=> Ammonia. L-Glutamate + NADP+ + H2O <=> 2-Oxoglutarate + Ammonia + NADPH + H+ (R00248, EC 1.4.1.13, 1.4.1.4). Catalysed by glutamate dehydrogenase (NADP+): gdhA (b1761); glutamate synthase (NADPH) large chain: gltB (b3212); glutamate synthase (NADPH) small chain: gltD (b3213).
L-Glutamine => L-Glutamate. 2 L-Glutamate + NADP+ <=> L-Glutamine + 2-Oxoglutarate + NADPH + H+ (R00114, EC 1.4.1.13). Catalysed by glutamate synthase (NADPH) large chain: gltB; glutamate synthase (NADPH) small chain: gltD.
CO2 => HCO3-. HCO3- + H+ <=> CO2 + H2O (R10092, EC 4.2.1.1). Catalysed by carbonic anhydrase: can (b0126), cynT (b0339).
HCO3- + Cyanate => Carbamate. Cyanate + H+ + HCO3- <=> CO2 + Carbamate (R03546, EC 4.2.1.104). Catalysed by cyanate lyase: cynS (b0340).
Hydroxylamine => Ammonia. Ammonia + NAD+ + H2O <=> Hydroxylamine + NADH + H+ (R00143, EC 1.7.99.1). Catalysed by hydroxylamine reductase: hcp (b0873).

[Other genes on the map]
narK (b1223): nitrate:nitrite antiporter NarK [K02575]
narU (b1469): nitrate/nitrite transporter NarU [K02575]

[Compounds on the reference map, across all species]
Oxygen; CO2; Ammonia; L-Glutamate; Formate; L-Glutamine; Nitrite; Carbamoyl phosphate; Hydroxylamine; Nitrate; HCO3-; Formamide; Nitric oxide; Nitrogen; Nitrile; Nitrous oxide; Cyanate; Carbamate; Hydrazine; Nitroalkane

[Modules complete in this genome]
Dissimilatory nitrate reduction, nitrate => ammonia (M00530)

[Related pathways]
Arginine biosynthesis; Alanine, aspartate and glutamate metabolism; Cyanoamino acid metabolism; Glyoxylate and dicarboxylate metabolism; Methane metabolism; Other carbon fixation pathways

[References]
Scott JD and Ludwig RA. Azorhizobium caulinodans electron-transferring flavoprotein N electrochemically couples pyruvate dehydrogenase complex activity to N2 fixation. Microbiology 150:117-26 (2004) doi:10.1099/mic.0.26603-0
Kneip C et al. Nitrogen fixation in eukaryotes--new models for symbiosis. BMC Evol Biol 7:55 (2007) doi:10.1186/1471-2148-7-55
Whittaker M et al. Electron transfer during the oxidation of ammonia by the chemolithotrophic bacterium Nitrosomonas europaea. Biochim Biophys Acta 1459:346-55 (2000) doi:10.1016/S0005-2728(00)00171-7
Cabello P et al. Nitrate reduction and the nitrogen cycle in archaea. Microbiology 150:3527-46 (2004) doi:10.1099/mic.0.27303-0
Stolz JF and Basu P. Evolution of nitrate reductase: molecular and structural variations on a common function.
Morozkina EV and Zvyagilskaya RA. Nitrate reductases: structure, functions, and effect of stress factors. Biochemistry (Mosc) 72:1151-60 (2007) doi:10.1134/S0006297907100124
Jetten MS et al. Biochemistry and molecular biology of anammox bacteria. Crit Rev Biochem Mol Biol 44:65-84 (2009) doi:10.1080/10409230902722783
Luesken FA et al. Effect of oxygen on the anaerobic methanotroph 'Candidatus Methylomirabilis oxyfera': kinetic and transcriptional analysis. Environ Microbiol 14:1024-34 (2012) doi:10.1111/j.1462-2920.2011.02682.x
Daims H et al. Complete nitrification by Nitrospira bacteria. Nature 528:504-9 (2015) doi:10.1038/nature16461
van Kessel MA et al. Complete nitrification by a single microorganism. Nature 528:555-9 (2015) doi:10.1038/nature16459
